One subsystem of EMBL GEMs Dielma fastidiosa JC13, a genome-scale metabolic model of Dielma fastidiosa JC13: 10 reactions and 5 genes.
The model file names no subsystems; reactions are grouped by the subsystem or pathway that their identifiers have in BiGG, VMH, KEGG or MetaCyc, so a group may be only a fragment of its pathway.

1. Adenosylhomocysteinase, EC 3.3.1.1
   S-Adenosyl-L-homocysteine + H2O <-> Adenosine + L-Homocysteine  (cytosol)

2. Cystathionine beta synthase, EC 4.2.1.22
   L-Homocysteine + L-Serine -> L-Cystathionine + H2O  (cytosol)

3. Cystathionine b-lyase, EC 4.4.1.8
   L-Cystathionine + H2O -> L-Homocysteine + Ammonium + Pyruvate  (cytosol)
   Genes: WP_022936397.1 or WP_022938454.1

4. S-adenosylhomocysteine nucleosidase, EC 3.2.2.9
   S-Adenosyl-L-homocysteine + H2O -> Adenine + S-Ribosyl-L-homocysteine  (cytosol)
   Genes: WP_022937587.1

5. Cytosine 5 methyltransferase, EC 2.1.1.37
   S-Adenosyl-L-methionine + Cytosine <-> S-Adenosyl-L-homocysteine + H+ + 5-Methylcytosine  (cytosol)

6. Methionine adenosyltransferase, EC 2.5.1.6
   ATP + H2O + L-Methionine -> S-Adenosyl-L-methionine + Phosphate + Diphosphate  (cytosol)
   Genes: WP_022936935.1

7. Methionine oxidation (spontaneous)
   Hydrogen peroxide + L-Methionine -> H2O + L-Methionine Sulfoxide  (cytosol)
   Genes: none (spontaneous)

8. L-methionine-S-oxide reductase, EC 1.8.4.14
   L-Methionine Sulfoxide + Reduced thioredoxin -> H2O + L-Methionine + Oxidized thioredoxin  (cytosol)
   Genes: WP_022936393.1

9. Methionine oxidation 2 (spontaneous)
   Hydrogen peroxide + L-Methionine -> H2O + L-methionine-R-sulfoxide  (cytosol)
   Genes: none (spontaneous)

10. L-methionine-R-sulfoxide reductase, EC 1.8.4.14
   L-methionine-R-sulfoxide + Reduced thioredoxin -> H2O + L-Methionine + Oxidized thioredoxin  (cytosol)
   Genes: WP_022936393.1

Genes: WP_022937587.1, WP_022936397.1, WP_022938454.1, WP_022936935.1, WP_022936393.1

Subsystem: Methionine Metabolism